Tryptophan metabolism - Sinorhizobium meliloti RMO17
KEGG pathway smer00380
Organism: Sinorhizobium meliloti RMO17 (Prokaryotes > Bacteria > Alphaproteobacteria > Sinorhizobium)
Genes are placed on KEGG's reference pathway by orthology. The organism may not use every step.
Class: Metabolism > Amino acid metabolism

Reactions
* 3-Hydroxyanthranilate => Cinnavalininate. 2 3-Hydroxyanthranilate + 4 Oxygen <=> Cinnavalininate + 2 Superoxide + 2 Hydrogen peroxide + 2 H+ (R02670, EC 1.11.1.21, 1.11.1.6). Catalysed by catalase: DU99_03940, DU99_25665; catalase-peroxidase: DU99_18045.
* Indole-3-acetaldehyde => Indole-3-acetate. Indole-3-acetaldehyde + NAD+ + H2O <=> Indole-3-acetate + NADH + H+ (R02678, EC 1.2.1.3). Catalysed by aldehyde dehydrogenase (NAD+): DU99_13925, DU99_18035, DU99_20920, DU99_29375.
* (Indol-3-yl)acetamide => Indole-3-acetate. (Indol-3-yl)acetamide + H2O <=> Indole-3-acetate + Ammonia (R03096, EC 3.5.1.4). Catalysed by amidase: DU99_18080, DU99_22250.
* 3-Indoleacetonitrile => (Indol-3-yl)acetamide. (Indol-3-yl)acetamide <=> 3-Indoleacetonitrile + H2O (R04020, EC 4.2.1.84). Catalysed by nitrile hydratase subunit alpha: DU99_11845; nitrile hydratase subunit beta: DU99_11840.
* 2-Oxoadipate => Glutaryl-CoA. 2-Oxoadipate + CoA + NAD+ <=> Glutaryl-CoA + CO2 + NADH + H+ (R01933, EC 1.2.1.-). Catalysed by dihydrolipoyl dehydrogenase: DU99_07600, DU99_16175, DU99_16790; 2-oxoglutarate dehydrogenase E2 component (dihydrolipoamide succinyltransferase): DU99_16810, DU99_25600.
* Glutaryl-CoA => Crotonoyl-CoA. Glutaryl-CoA + Electron-transferring flavoprotein <=> Crotonoyl-CoA + Reduced electron-transferring flavoprotein + CO2 (R02488, EC 1.3.8.6). Catalysed by glutaryl-CoA dehydrogenase: DU99_29165.
* Crotonoyl-CoA => (S)-3-Hydroxybutanoyl-CoA. (S)-3-Hydroxybutanoyl-CoA <=> Crotonoyl-CoA + H2O (R03026, EC 4.2.1.17). Catalysed by enoyl-CoA hydratase: DU99_01965; 3-hydroxyacyl-CoA dehydrogenase / enoyl-CoA hydratase / 3-hydroxybutyryl-CoA epimerase: DU99_02810.
* (S)-3-Hydroxybutanoyl-CoA => Acetoacetyl-CoA. (S)-3-Hydroxybutanoyl-CoA + NAD+ <=> Acetoacetyl-CoA + NADH + H+ (R01975, EC 1.1.1.35). Catalysed by 3-hydroxyacyl-CoA dehydrogenase / enoyl-CoA hydratase / 3-hydroxybutyryl-CoA epimerase: DU99_02810.
* Acetoacetyl-CoA => Acetyl-CoA. 2 Acetyl-CoA <=> CoA + Acetoacetyl-CoA (R00238, EC 2.3.1.9). Catalysed by acetyl-CoA C-acetyltransferase: DU99_02815, DU99_04570, DU99_09235, DU99_17605, DU99_22050.
* 5-Hydroxyindoleacetaldehyde => 5-Hydroxyindoleacetate. 5-Hydroxyindoleacetaldehyde + NAD+ + H2O <=> 5-Hydroxyindoleacetate + H+ + NADH (R04903, EC 1.2.1.3). Catalysed by aldehyde dehydrogenase (NAD+): DU99_13925, DU99_18035, DU99_20920, DU99_29375.
